iCTH669 (maranasgroup/ctRBA): Threonine and Lysine Metabolism
Organism: an organism or community that the file does not name
8 reactions and 11 genes.
The model file names no subsystems; reactions are grouped by the subsystem or pathway that their identifiers have in BiGG, VMH, KEGG or MetaCyc, so a group may be only a fragment of its pathway.

- L Aspartate c + ATP_c -> 4 Phospho L aspartate c + ADP_c in the cytosol. Aspartate kinase (EC 2.7.2.4), encoded by GenBank_aspartate_kinase_Clo1313_0873.
- L Aspartate4 semialdehyde c + NADP_c + Phosphate_c <-> 4 Phospho L aspartate c + H plus c + NADPH_c in the cytosol. Aspartate-semialdehyde dehydrogenase (EC 1.2.1.11), encoded by GenBank_aspartate__semialdehyde_dehydrogenase_Clo1313_1255.
- meso 2 6 Diaminopimelate c + H plus c -> CO2_c + L Lysine c in the cytosol. Diaminopimelate decarboxylase (EC 4.1.1.20), encoded by GenBank_diaminopimelate_decarboxylase_Clo1313_1540.
- H plus c + L Lysine c -> Cadaverine_c + CO2_c in the cytosol. Lysine decarboxylase (EC 4.1.1.18), encoded by GenBank_Orn/Lys/Arg_decarboxylase_major_region_Clo1313_2592 or GenBank_Orn/Lys/Arg_decarboxylase_major_region_Clo1313_2766.
- LL 2 6 Diaminopimelate c <-> meso 2 6 Diaminopimelate c in the cytosol. Diaminopimelate epimerase (EC 5.1.1.7), encoded by GenBank_diaminopimelate_epimerase_Clo1313_0651.
- 2 Oxoglutarate c + N Succinyl L 2 6 diaminopimelate c <-> L Glutamate c + N Succinyl L 2 amino 6 oxopimelate c in the cytosol. Succinyldiaminopimelate transaminase (EC 2.6.1.17), encoded by GenBank_acetylornithine_and_succinylornithine_aminotransferase_Clo1313_2558.
- ATP_c + L Homoserine c -> ADP_c + H plus c + O Phospho L homoserine c in the cytosol. Homoserine kinase (EC 2.7.1.39), encoded by GenBank_proposed_homoserine_kinase_Clo1313_0966 or GenBank_phosphoglycerate_mutase,_2,3__bisphosphoglycerate__independent_Clo1313_2092 or GenBank_metalloenzyme_domain_protein_Clo1313_2745.
- H2O_c + O Phospho L homoserine c -> Phosphate_c + L Threonine c in the cytosol. Threonine synthase (EC 4.2.3.1), encoded by GenBank_threonine_synthase_Clo1313_0867.